Organism: Homo sapiens
Category: Metabolite Pathway / Metabolic

Summary:
A triglyceride (TG, triacylglycerol, TAG, or triacylglyceride) is an ester derived from glycerol and three fatty acids. Triglycerides are the main constituents of body fat in humans and other animals, as well as vegetable fat. They are also present in the blood to enable the bidirectional transference of adipose fat and blood glucose from the liver, and are a major component of human skin oils. (Wikipedia) De novo biosynthesis of triglycerides is also known as the phosphatidic acid pathway, and it is mainly associated with the liver and adipose tissue. All membrane-localized enzymes are coloured dark green in the image. First, dihydroxyacetone phosphate (or glycerone phosphate) from glycolysis is used by the cytosolic enzyme glycerol-3-phosphate dehydrogenase [NAD(+)] to synthesize sn-glycerol 3-phosphate. Second, the mitochondrial outer membrane enzyme glycerol-3-phosphate acyltransferase esterifies an acyl-group to the sn-1 position of sn-glycerol 3-phosphate to form 1-acyl-sn-glycerol 3-phosphate (lysophosphatidic acid or LPA). The next three steps are localized to the endoplasmic reticulum membrane. The enzyme 1-acyl-sn-glycerol-3-phosphate acyltransferase converts LPA into phosphatidic acid (1,2-diacyl-sn-glycerol 3-phosphate) by esterifying an acyl-group to the sn-2 position of the glycerol backbone. Next, magnesium-dependent phosphatidate phosphatase catalyzes the conversion of phosphatidic acid into diacylglycerol. Last, the enzyme diacylglycerol O-acyltransferase synthesizes triacylglycerol from diacylglycerol and a fatty acyl-CoA.

Proteins:
Glycerol-3-phosphate acyltransferase 1, mitochondrial (GPAM, Q9HCL2); Glycerol-3-phosphate dehydrogenase [NAD(+)], cytoplasmic (GPD1, P21695); 1-acyl-sn-glycerol-3-phosphate acyltransferase alpha (AGPAT1, Q99943); Diacylglycerol O-acyltransferase 1 (DGAT1, O75907); Phosphatidate phosphatase LPIN1 (LPIN1, Q14693)

Metabolites:
Clupanodonoyl-CoA; Coenzyme A; DG(22:2(13Z,16Z)/22:5(7Z,10Z,13Z,16Z,19Z)/0:0); Dihydroxyacetone phosphate; Docosadienoyl-CoA; Eicosapentaenoyl-CoA; Glycerol 3-phosphate; Hydrogen Ion; LPA(22:2(13Z,16Z)/0:0); NAD; NADH; PA(22:2(13Z,16Z)/22:5(7Z,10Z,13Z,16Z,19Z)); Phosphate; TG(22:2(13Z,16Z)/22:5(7Z,10Z,13Z,16Z,19Z)/20:5(5Z,8Z,11Z,14Z,17Z)); Water

Reactions:
1. NADH + Dihydroxyacetone phosphate + Hydrogen Ion => NAD + Glycerol 3-phosphate; catalyst: Glycerol-3-phosphate dehydrogenase [NAD(+)], cytoplasmic (GPD1)
2. Docosadienoyl-CoA + Glycerol 3-phosphate => Coenzyme A + LPA(22:2(13Z,16Z)/0:0); catalyst: Glycerol-3-phosphate acyltransferase 1, mitochondrial (GPAM)
3. Clupanodonoyl-CoA + LPA(22:2(13Z,16Z)/0:0) => Coenzyme A + PA(22:2(13Z,16Z)/22:5(7Z,10Z,13Z,16Z,19Z)); catalyst: 1-acyl-sn-glycerol-3-phosphate acyltransferase alpha (AGPAT1)
4. Water + PA(22:2(13Z,16Z)/22:5(7Z,10Z,13Z,16Z,19Z)) => DG(22:2(13Z,16Z)/22:5(7Z,10Z,13Z,16Z,19Z)/0:0) + Phosphate; catalyst: Phosphatidate phosphatase LPIN1 (LPIN1)
5. Eicosapentaenoyl-CoA + DG(22:2(13Z,16Z)/22:5(7Z,10Z,13Z,16Z,19Z)/0:0) => Coenzyme A + TG(22:2(13Z,16Z)/22:5(7Z,10Z,13Z,16Z,19Z)/20:5(5Z,8Z,11Z,14Z,17Z)); catalyst: Diacylglycerol O-acyltransferase 1 (DGAT1)

Linked pathways:
Glycolysis via Dihydroxyacetone phosphate

References:
PMID 18238778, PMID 21873652, PMID 16214399, PMID 8944226, PMID 24549054, PMID 7772607, PMID 14702039, PMID 17974005

Pathway: De Novo Triacylglycerol Biosynthesis TG(22:2(13Z,16Z)/22:5(7Z,10Z,13Z,16Z,19Z)/20:5(5Z,8Z,11Z,14Z,17Z)) (SMP0025207, PW026082)